One subsystem of EMBL GEMs Solobacterium moorei DSM 22971, a genome-scale metabolic model of Solobacterium moorei DSM 22971: 4 reactions and 4 genes.
The model file names no subsystems; reactions are grouped by the subsystem or pathway that their identifiers have in BiGG, VMH, KEGG or MetaCyc, so a group may be only a fragment of its pathway.

- L-Malate + NAD+ -> CO2 + NADH + Pyruvate in the cytosol. Malic enzyme (NAD) (EC 1.1.1.39), encoded by RGT18_RS12350.
- H2O + Diphosphate -> H+ + 2 Phosphate in the cytosol. Inorganic diphosphatase (EC 3.6.1.1), encoded by RGT18_RS10730 or RGT18_RS08690.
- H2O + Inorganic triphosphate -> H+ + Phosphate + Diphosphate in the cytosol. Inorganic triphosphatase (EC 3.6.1.25), encoded by RGT18_RS08690.
- CO2 + H2O + Phosphoenolpyruvate -> H+ + Oxaloacetate + Phosphate in the cytosol. Phosphoenolpyruvate carboxylase (EC 4.1.1.31), encoded by WP_028077497.1.

Genes: RGT18_RS12350, RGT18_RS10730, RGT18_RS08690, WP_028077497.1

Subsystem: Anaplerotic Reactions